Cardiolipin Biosynthesis CL(18:1(9Z)/18:1(9Z)/20:2(11Z,14Z)/20:2(11Z,14Z)) (SMP0652831)

Organism: Rattus norvegicus
Category: Metabolite Pathway / Metabolic
Propagated by homology from SMP0214673

Description:
Cardiolipin (CL) is an important component of the inner mitochondrial membrane where it constitutes about 20% of the total lipid composition. It is essential for the optimal function of numerous enzymes that are involved in mitochondrial energy metabolism (Wikipedia). Cardiolipin biosynthesis occurs mainly in the mitochondria, but there also exists an alternative synthesis route for CDP-diacylglycerol that takes place in the endoplasmic reticulum. This second route may supplement this pathway. All membrane-localized enzymes are coloured dark green in the image. First, dihydroxyacetone phosphate (or glycerone phosphate) from glycolysis is used by the cytosolic enzyme glycerol-3-phosphate dehydrogenase [NAD(+)] to synthesize sn-glycerol 3-phosphate. Second, the mitochondrial outer membrane enzyme glycerol-3-phosphate acyltransferase esterifies an acyl-group to the sn-1 position of sn-glycerol 3-phosphate to form 1-acyl-sn-glycerol 3-phosphate (lysophosphatidic acid or LPA). Third, the enzyme 1-acyl-sn-glycerol-3-phosphate acyltransferase converts LPA into phosphatidic acid (PA or 1,2-diacyl-sn-glycerol 3-phosphate) by esterifying an acyl-group to the sn-2 position of the glycerol backbone. PA is then transferred to the inner mitochondrial membrane to continue cardiolipin synthesis. Fourth, magnesium-dependent phosphatidate cytidylyltransferase catalyzes the conversion of PA into CDP-diacylglycerol. Fifth, CDP-diacylglycerol--glycerol-3-phosphate 3-phosphatidyltransferase synthesizes phosphatidylglycerophosphate (PGP). Sixth, phosphatidylglycerophosphatase and protein-tyrosine phosphatase dephosphorylates PGP to form phosphatidylglycerol (PG). Last, cardiolipin synthase catalyzes the synthesis of cardiolipin by transferring a phosphatidyl group from a second CDP-diacylglycerol to PG. It requires a divalent metal cation cofactor.

References:
PMID 15057822, PMID 22673903, PMID 15489334, PMID 15632090